toluene degradation to benzoate in an organism or community that the file does not name
Subsystem of GCA_002925905.1 (dienerlab/2026_strain_course), a genome-scale metabolic model of an organism or community that the file does not name. It holds 8 reactions and 15 genes.

reaction | equation | compartment | EC | gene rule | PMID
rxn00957_c0: 4-hydroxybenzaldehyde:NAD+ oxidoreductase | H2O + NAD + p-Hydroxybenzaldehyde <=> 2 H+ + NADH + 4-Hydroxybenzoate | cytosol | 1.2.1.28 | PRDB01000001_1_1227 or PRDB01000001_1_880 or PRDB01000002_1_49 or PRDB01000007_1_26 or PRDB01000007_1_68 or PRDB01000007_1_75 or PRDB01000008_1_181 or PRDB01000011_1_191 | -
rxn01032_c0: Benzaldehyde:NAD+ oxidoreductase | H2O + NAD + Benzaldehyde <=> 2 H+ + NADH + Benzoate | cytosol | 1.2.1.29 | PRDB01000001_1_1227 or PRDB01000001_1_880 or PRDB01000002_1_49 or PRDB01000006_1_224 or PRDB01000007_1_26 or PRDB01000007_1_75 or PRDB01000008_1_181 or PRDB01000011_1_191 | -
rxn01902_c0: Phenylethylalcohol:NAD+ oxidoreductase | NAD + 2-phenylethanol <=> H+ + NADH + alpha-Tolualdehyde | cytosol | 1.1.1.1 | PRDB01000001_1_326 or PRDB01000002_1_223 or PRDB01000007_1_140 or PRDB01000007_1_37 or PRDB01000014_1_155 or PRDB01000020_1_113 | -
rxn02996_c0: 4-Hydroxyphenylethanol:NAD+ oxidoreductase | NAD + Tyrosol <=> H+ + NADH + 4-Hydroxyphenylacetaldehyde | cytosol | 1.1.1.1 | PRDB01000001_1_326 or PRDB01000002_1_223 or PRDB01000007_1_140 or PRDB01000007_1_37 or PRDB01000014_1_155 or PRDB01000020_1_113 | -
rxn03601_c0: p-Methylbenzaldehyde:NADP+ oxidoreductase | H2O + NADP + p-Tolualdehyde <=> 2 H+ + NADPH + Toluate | cytosol | 1.2.1.28 | - | -
rxn03934_c0: rxn03934 | H2O + NADP + o-Tolualdehyde <=> 2 H+ + NADPH + o-Toluate | cytosol | 1.2.1.28 | - | -
rxn03935_c0: rxn03935 | H2O + NADP + m-Tolualdehyde <=> 2 H+ + NADPH + m-toluate | cytosol | 1.2.1.28 | - | -
rxn07482_c0: 3-hydroxybenzaldehyde:NAD+ oxidoreductase | H2O + NAD + 3-Hydroxybenzaldehyde <=> 2 H+ + NADH + 3-Hydroxybenzoate | cytosol | 1.2.1.28 | PRDB01000001_1_1227 or PRDB01000001_1_880 or PRDB01000002_1_49 or PRDB01000007_1_26 or PRDB01000007_1_68 or PRDB01000007_1_75 or PRDB01000008_1_181 or PRDB01000011_1_191 | -